One subsystem of output_orthofinder_from_ec042 (PaulineGHG/aucomana), a genome-scale metabolic model of an organism or community that the file does not name: 4 reactions and 3 genes.

reaction | equation | compartment | EC | gene rule | PMID
bifunctional purine biosynthesis protein [includes phosphoribosylaminoimidazolecarboxamide formyltransferase; IMP cyclohydrolase] | IMP + H2O <-> 5-formamido-1-(5-phospho-D-ribosyl)-imidazole-4-carboxamide | cytosol | - | UTI89_C3814 | -
bifunctional purine biosynthesis protein [includes phosphoribosylaminoimidazolecarboxamide formyltransferase; IMP cyclohydrolase] | an N10-formyltetrahydrofolate + 5-amino-1-(5-phospho-D-ribosyl)imidazole-4-carboxamide <-> a tetrahydrofolate + 5-formamido-1-(5-phospho-D-ribosyl)-imidazole-4-carboxamide | cytosol | - | UTI89_C3814 | -
phosphoribosylaminoimidazole-succinocarboxamide synthase | ATP + L-aspartate + 5-amino-1-(5-phospho-D-ribosyl)imidazole-4-carboxylate -> H+ + ADP + phosphate + 5'-phosphoribosyl-4-(N-succinocarboxamide)-5-aminoimidazole | cytosol | - | UTI89_C2803 | -
adenylosuccinate lyase | 5'-phosphoribosyl-4-(N-succinocarboxamide)-5-aminoimidazole <-> 5-amino-1-(5-phospho-D-ribosyl)imidazole-4-carboxamide + fumarate | cytosol | - | UTI89_C1260 | -

Subsystem: inosine-5'-phosphate biosynthesis I